AGORA2 Enterococcus faecalis UAA902: Glutathione metabolism
Organism: Enterococcus faecalis UAA902
4 reactions and 4 genes.

1. Alanyl Aminopeptidase (Cys-Gly) (AMPTASECG), EC 3.4.11.1, 3.4.11.2, 3.4.11.23, 3.4.13.-, 3.4.13.18
   L-cysteinylglycine + H2O -> L-cysteine + Glycine  (cytosol)
   Genes: SCG_RS12990 or SCG_RS07535

2. Gamma-Glutamylcysteine Synthetase (GLUCYS), EC 6.3.2.2
   ATP + L-cysteine + L-glutamate -> ADP + gamma-L-Glutamyl-L-cysteine + H+ + phosphate  (cytosol)
   Genes: SCG_RS16165

3. Glutathione Synthetase (GTHS), EC 6.3.2.3
   ATP + gamma-L-Glutamyl-L-cysteine + Glycine -> ADP + Reduced glutathione + H+ + phosphate  (cytosol)
   Genes: SCG_RS16165

4. glutathione disulfide reductase (GTHRD), EC 1.8.1.7
   2 Reduced glutathione + NADP+ <-> Oxidized glutathione + H+ + NADPH  (cytosol)
   Genes: SCG_RS16940

Genes: SCG_RS12990, SCG_RS07535, SCG_RS16165, SCG_RS16940